Pathway: Inositol phosphate metabolism - Dehalococcoides mccartyi DCMB5
KEGG pathway dmd00562
Organism: Dehalococcoides mccartyi DCMB5 (Prokaryotes > Bacteria > Chloroflexota > Dehalococcoides)
The steps and any description are KEGG's general ones. This genome's genes are matched to them by orthology.
Class: Metabolism > Carbohydrate metabolism

Reactions
- Glycerone phosphate => D-Glyceraldehyde 3-phosphate. D-Glyceraldehyde 3-phosphate <=> Glycerone phosphate (R01015, EC 5.3.1.1). Catalysed by triosephosphate isomerase (TIM): tpiA (dcmb_710).
- D-Glucose 6-phosphate <=> 1D-myo-Inositol 3-phosphate (R07324, EC 5.5.1.4). Catalysed by myo-inositol-1-phosphate synthase: ino1 (dcmb_914).
